Lactobacillus plantarum strain Nizo2741 (Tjmoutinho/Lactobacillus): genome-scale metabolic model of Lactiplantibacillus plantarum
File 1590.208.xml in the GitHub repository Tjmoutinho/Lactobacillus.

The model has 1125 reactions, 1163 metabolites and 668 genes. Metabolites by compartment: cytosol 1063, extracellular 100.
The model file names no subsystems; reactions are grouped by the subsystem or pathway that their identifiers have in BiGG, VMH, KEGG or MetaCyc, so a group may be only a fragment of its pathway.

Subsystems (reactions, genes):
- Reactions with no subsystem: 291, 247
- Transport: 108, 117
- Exchange and demand reactions: 101, 0
- Purine metabolism: 46, 43
- Pyrimidine metabolism: 42, 43
- Glycolysis / Gluconeogenesis: 22, 43
- Arginine and proline metabolism: 21, 17
- Glycine, serine and threonine metabolism: 21, 28
- Cysteine and methionine metabolism: 18, 18
- Fatty acid biosynthesis: 18, 5
- Porphyrin and chlorophyll metabolism: 17, 4
- Galactose metabolism: 16, 21
- Phenylalanine, tyrosine and tryptophan biosynthesis: 16, 15
- Histidine metabolism: 15, 15
- Amino sugar and nucleotide sugar metabolism: 15, 18
- Pentose phosphate pathway: 15, 19
- Alanine, aspartate and glutamate metabolism: 14, 20
- Pentose and glucuronate interconversions: 13, 18
- Pantothenate and CoA biosynthesis: 11, 8
- One carbon pool by folate: 11, 7
- Folate biosynthesis: 10, 8
- Starch and sucrose metabolism: 10, 15
- Glycerophospholipid metabolism: 10, 10
- Terpenoid backbone biosynthesis: 9, 13
- Pyruvate metabolism: 9, 18
- Fructose and mannose metabolism: 9, 11
- Propanoate metabolism: 8, 13
- Riboflavin metabolism: 8, 6
- Thiamine metabolism: 8, 7
- Glyoxylate and dicarboxylate metabolism: 8, 8
- Nicotinate and nicotinamide metabolism: 8, 9
- Peptidoglycan biosynthesis: 7, 5
- Lysine biosynthesis: 7, 4
- Vitamin B6 metabolism: 7, 4
- Naphthalene degradation: 7, 6
- Ubiquinone and other terpenoid-quinone biosynthesis: 7, 8
- Primary bile acid biosynthesis: 6, 5
- Anthocyanin biosynthesis: 6, 1
- Glutathione metabolism: 5, 5
- Sphingolipid metabolism: 5, 4
- beta-Alanine metabolism: 4, 4
- Streptomycin biosynthesis: 4, 5
- Atrazine degradation: 4, 3
- Retinol metabolism: 4, 6
- Carbon fixation in photosynthetic organisms: 4, 6
- Glycerolipid metabolism: 4, 9
- Methane metabolism: 3, 5
- Phenylalanine metabolism: 3, 4
- Phosphonate and phosphinate metabolism: 3, 3
- Taurine and hypotaurine metabolism: 3, 5
- Geraniol degradation: 3, 1
- Steroid biosynthesis: 3, 1
- Lysine degradation: 3, 2
- Aminobenzoate degradation: 3, 2
- Valine, leucine and isoleucine degradation: 3, 1
- superpathway of chorismate metabolism: 3, 2
- Drug metabolism - cytochrome P450: 3, 5
- Tryptophan metabolism: 3, 2
- D-Glutamine and D-glutamate metabolism: 3, 3
- Limonene and pinene degradation: 2, 1
- Ascorbate and aldarate metabolism: 2, 2
- Inositol phosphate metabolism: 2, 1
- Arachidonic acid metabolism: 2, 1
- Ether lipid metabolism: 2, 1
- Polycyclic aromatic hydrocarbon degradation: 2, 1
- Chloroalkane and chloroalkene degradation: 2, 5
- Fatty Acid Degradation: 2, 5
- D-Alanine metabolism: 2, 2
- Carotenoid biosynthesis: 2, 2
- Glycosphingolipid biosynthesis - ganglio series: 2, 2
- Benzoate degradation: 2, 2
- Zeatin biosynthesis: 2, 1
- Drug metabolism - other enzymes: 2, 2
- Tyrosine metabolism: 2, 10
- Biosynthesis of siderophore group nonribosomal peptides: 1, 1
- S-adenosyl-L-methionine cycle I: 1, 1
- superpathway of purines degradation in plants: 1, 1
- homospermidine biosynthesis: 1, 1
- (aminomethyl)phosphonate degradation: 1, 1
- Tropane, piperidine and pyridine alkaloid biosynthesis: 1, 1
- 2-deoxy-D-glucose 6-phosphate degradation: 1, 1
- pyruvate fermentation to opines: 1, 1
- L-proline biosynthesis II (from arginine): 1, 4
- poly(ribitol phosphate) wall teichoic acid biosynthesis I (B. subtilis): 1, 1
- fructan biosynthesis: 1, 2
- glycerol degradation I: 1, 5
- citrate lyase activation: 1, 1
- Clavulanic acid biosynthesis: 1, 2
- Synthesis and degradation of ketone bodies: 1, 1
- Lipoic acid metabolism: 1, 2
- succinoglycan biosynthesis: 1, 3
- Flavone and flavonol biosynthesis: 1, 2
- Butanoate metabolism: 1, 1
- rubber biosynthesis: 1, 1
- Nitrogen metabolism: 1, 1
- sophoraflavanone G biosynthesis: 1, 1
- galactitol degradation: 1, 1
- glycerol degradation V: 1, 4
- heterolactic fermentation: 1, 2
- ATP biosynthesis: 1, 4
- Citrate cycle (TCA cycle): 1, 1
- Lipopolysaccharide biosynthesis: 1, 1
- superpathway of methylglyoxal degradation: 1, 2
- aerobic respiration I (cytochrome c): 1, 1
- dibenzothiophene desulfurization: 1, 3
- lactose degradation II: 1, 1
- Cyanoamino acid metabolism: 1, 1
- ophiobolin F biosynthesis: 1, 3
- Metabolism of xenobiotics by cytochrome P450: 1, 5
- L-methionine salvage from L-homocysteine: 1, 1
- L-lysine biosynthesis V: 1, 1
- Sesquiterpenoid and triterpenoid biosynthesis: 1, 1
- Styrene degradation: 1, 1
- C5-Branched dibasic acid metabolism: 1, 1
- sedoheptulose bisphosphate bypass: 1, 3
- pentose phosphate pathway (oxidative branch) I: 1, 1
- superpathway of pentose and pentitol degradation: 1, 1
- enterobacterial common antigen biosynthesis: 1, 0
- L-isoleucine degradation I: 1, 0
- superpathway of ergosterol biosynthesis I: 1, 0
- L-leucine degradation I: 1, 0

Biomass reaction GramPositiveBiomass auto biomass: 41.2914 ATP + 0.00793966 NAD + 0.00793966 NADP + 0.00793966 CoA + 0.00793966 FAD + 0.00793966 Pyridoxal phosphate + 0.00793966 S-Adenosyl-L-methionine + 0.261005 L-Glutamate + 0.00793966 Heme + 0.00793966 Mn2+ + 0.409331 Glycine + 0.00793966 Zn2+ + 0.267561 L-Alanine + 0.0424026 GTP + 0.323695 L-Lysine + 0.148326 L-Aspartate + 0.00793966 GSH + 0.00793966 Sulfate + 0.193398 L-Arginine + 0.0261242 CTP + 0.261005 L-Glutamine + 0.216753 L-Serine + 0.00793966 TPP + 0.00793966 Cu2+ + 0.113498 L-Methionine + 0.0282247 UTP + 0.00793966 Ca2+ + 0.0544956 L-Tryptophan + 0.176189 L-Phenylalanine + 41.257 H+ + 0.11104 L-Tyrosine + 0.056954 L-Cysteine + 0.00793966 Tetrahydrofolate + 0.00793966 Cl- + 0.34746 L-Leucine + 0.0149613 dATP + 0.00793966 Putrescine + 0.0819482 L-Histidine + 0.161028 L-Proline + 0.148326 L-Asparagine + 0.00793966 Co2+ + 0.307716 L-Valine + 0.186842 L-Threonine + 0.00793966 Calomide + 0.00793966 10-Formyltetrahydrofolate + 0.00793966 K+ + 0.00793966 Riboflavin + 0.0119137 dGTP + 0.00793966 Mg + 0.00793966 Spermidine + 0.270429 L-Isoleucine + 0.00793966 5-Methyltetrahydrofolate + 0.0119137 dCTP + 0.0149613 TTP + 0.00793966 Siroheme + 0.00180606 Bactoprenyl diphosphate + 0.00793966 Fe2+ + 0.00793966 fe3 + 0.00180606 tcam + 0.00793966 ACP + 0.00793966 2-Demethylmenaquinone 8 + 0.00793966 Menaquinone 8 + 0.00858713 phosphatidylethanolamine dioctadecanoyl + 0.00858713 Phosphatidylglycerol dioctadecanoyl + 0.00793966 Ubiquinone-8 + 0.00180606 Peptidoglycan polymer (n subunits) + 0.00180606 glycerol teichoic acid (n=45), linked, unsubstituted + 0.00180606 glycerol teichoic acid (n=45), linked, D-ala substituted + 0.00180606 glycerol teichoic acid (n=45), linked, glucose substituted + 0.00858713 Diisoheptadecanoylphosphatidylethanolamine + 0.00858713 Dianteisoheptadecanoylphosphatidylethanolamine + 0.00858713 Diisoheptadecanoylphosphatidylglycerol + 0.00858713 Dianteisoheptadecanoylphosphatidylglycerol + 0.00180606 Stearoyllipoteichoic acid (n=24), linked, unsubstituted + 0.00180606 Isoheptadecanoyllipoteichoic acid (n=24), linked, unsubstituted + 0.00180606 Anteisoheptadecanoyllipoteichoic acid (n=24), linked, unsubstituted + 0.00180606 Stearoyllipoteichoic acid (n=24), linked, glucose substituted + 0.00180606 Isoheptadecanoyllipoteichoic acid (n=24), linked, glucose substituted + 0.00180606 Anteisoheptadecanoyllipoteichoic acid (n=24), linked, glucose substituted + 0.00180606 Stearoyllipoteichoic acid (n=24), linked, N-acetyl-D-glucosamine + 0.00180606 Isoheptadecanoyllipoteichoic acid (n=24), linked, N-acetyl-D-glucosamine + 0.00180606 Anteisoheptadecanoyllipoteichoic acid (n=24), linked, N-acetyl-D-glucosamine + 0.00180606 Stearoyllipoteichoic acid (n=24), linked, D-alanine substituted + 0.00180606 Isoheptadecanoyllipoteichoic acid (n=24), linked, D-alanine substituted + 0.00180606 Anteisoheptadecanoyllipoteichoic acid (n=24), linked, D-alanine substituted + 0.00858713 Stearoylcardiolipin (B. subtilis) + 0.00858713 Isoheptadecanoylcardiolipin (B. subtilis) + 0.00858713 Anteisoheptadecanoylcardiolipin (B. subtilis) + Protein biosynthesis + DNA replication + RNA transcription => 45.354 H2O + 41.257 ADP + 41.2491 Phosphate + 0.184896 PPi + 0.00793966 Dimethylbenzimidazole + 0.00793966 Cobinamide + Biomass + 0.00793966 apo-ACP + 0.00722423 Peptidoglycan polymer (n-1 subunits)